Nucleotide Metabolism in an organism or community that the file does not name
Subsystem of SRR9206120.asm1 (Gibbons-Lab/2021_microbiome_course_data), a genome-scale metabolic model of an organism or community that the file does not name. It holds 47 reactions and 19 genes.
The model file names no subsystems; reactions are grouped by the subsystem or pathway that their identifiers have in BiGG, VMH, KEGG or MetaCyc, so a group may be only a fragment of its pathway.

1. Adenylate kinase (Inorganic triphosphate) (ADK2), EC 2.7.4.3
   AMP + Inorganic triphosphate <-> ADP + Diphosphate  (cytosol)
   Genes: k141_50_73

2. Adenylate kinase (Inorganic triphosphate) (ADK2_1)
   AMP + Inorganic triphosphate <-> ADP + Diphosphate  (cytosol)
   Genes: k141_50_73

3. NCAIR synthetase and NCAIR mutase (AIRC4)
   5-amino-1-(5-phospho-D-ribosyl)imidazole + ATP + Bicarbonate -> 5-amino-1-(5-phospho-D-ribosyl)imidazole-4-carboxylate + ADP + H+ + Phosphate  (cytosol)
   Genes: k141_113_3

4. Aspartate carbamoyltransferase (ASPCT_2)
   L-Aspartate + Carbamoyl phosphate -> N-Carbamoyl-L-aspartate + H+ + Phosphate  (cytosol)
   Genes: k141_107_66

5. ATP pyridoxal 5'-phosphotransferase (ATPX5P)
   ATP + Pyridoxamine -> ADP + Pyridoxamine 5'-phosphate + H+  (cytosol)
   Genes: k141_46_93

6. DTTP cytidine 5'-phosphotransferase (CDDTPP)
   Cytidine + DTTP <-> CMP + DTDP + H+  (cytosol)
   Genes: k141_79_80

7. CMP deaminase (CMPDAi), EC 3.5.4.12
   CMP + H2O + H+ -> Ammonium + UMP  (cytosol)
   Genes: k141_12_16 or k141_14_38

8. CTP synthase  NH3 (CTPS1), EC 6.3.4.2
   ATP + Ammonium + UTP -> ADP + CTP + 2 H+ + Phosphate  (cytosol)
   Genes: k141_55_8

9. Cytidine kinase (ATP) (CYTDK1_1)
   ATP + Cytidine -> ADP + CMP + H+  (cytosol)
   Genes: k141_79_80

10. Cytidine kinase (GTP) (CYTDK2_1)
   Cytidine + GTP -> CMP + GDP + H+  (cytosol)
   Genes: k141_79_80

11. Cytidylate kinase (dCMP,dGTP) (CYTK11_1)
   Cytidine + DGTP <-> CMP + DGDP + H+  (cytosol)
   Genes: k141_79_80

12. DATP cytidine 5'-phosphotransferase (DACTPP)
   Cytidine + DATP -> CMP + DADP + H+  (cytosol)
   Genes: k141_79_80

13. DATP uridine 5'-phosphotransferase (DAUPP)
   DATP + Uridine -> DADP + UMP + H+  (cytosol)
   Genes: k141_79_80

14. DCTP cytidine 5'-phosphotransferase (DCPP)
   Cytidine + DCTP -> CMP + DCDP + H+  (cytosol)
   Genes: k141_79_80

15. DGTP uridine 5'-phosphotransferase (DGUPP)
   DGTP + Uridine -> DGDP + UMP + H+  (cytosol)
   Genes: k141_79_80

16. Dihydoorotic acid dehydrogenase NAD (DHORD6)
   (S)-Dihydroorotate + Nicotinamide adenine dinucleotide -> H+ + Nicotinamide adenine dinucleotide - reduced + Orotate  (cytosol)
   Genes: k141_41_177 or (k141_41_80 and k141_41_81)

17. Deoxyribokinase (DRBK_1)
   ATP + Deoxyribose -> 2-Deoxy-D-ribose 5-phosphate + ADP + H+  (cytosol)
   Genes: k141_94_43

18. DTTP uridine 5'-phosphotransferase (DTUPP)
   DTTP + Uridine -> DTDP + UMP + H+  (cytosol)
   Genes: k141_79_80

19. DUTP cytidine 5'-phosphotransferase (DUCYTP)
   Cytidine + DUTP -> CMP + DUDP + H+  (cytosol)
   Genes: k141_79_80

20. DUTP uridine 5'-phosphotransferase (DUUPP)
   DUTP + Uridine -> DUDP + UMP + H+  (cytosol)
   Genes: k141_79_80

21. Glutamyl-tRNA synthetase (GLUTRS_3)
   ATP + L-Glutamate + TRNA (Glu) -> AMP + L-Glutamyl-tRNA(Glu) + Diphosphate  (cytosol)
   Genes: k141_48_15

22. 5-Methylcytosine aminohydrolase (MCSNAH), EC 3.5.4.1
   5-Methylcytosine + H2O + H+ -> Ammonium + Thymine  (cytosol)
   Genes: k141_91_96

23. Nucleoside triphosphate pyrophosphorylase (ditp) (NTPP10_1)
   DITP(4-) + H2O -> DIMP C10H12N4O7P + Diphosphate + H+  (cytosol)
   Genes: k141_121_40

24. Nucleoside triphosphate pyrophosphorylase (xtp) (NTPP11_1)
   H2O + XTP -> Diphosphate + Xanthosine 5'-phosphate + H+  (cytosol)
   Genes: k141_121_40

25. Nucleoside triphosphate pyrophosphorylase (dgtp) (NTPP1_1)
   DGTP + H2O -> DGMP + Diphosphate + H+  (cytosol)
   Genes: k141_121_40

26. Nucleoside triphosphate pyrophosphorylase (gtp) (NTPP2_1)
   GTP + H2O -> GMP + Diphosphate + H+  (cytosol)
   Genes: k141_121_40

27. Nucleoside triphosphate pyrophosphorylase (utp) (NTPP8_1)
   H2O + UTP -> Diphosphate + UMP + H+  (cytosol)
   Genes: k141_121_40

28. Nucleoside triphosphate pyrophosphorylase (itp) (NTPP9_1)
   H2O + ITP -> IMP + Diphosphate + H+  (cytosol)
   Genes: k141_121_40

29. Purine-nucleoside phosphorylase (Adenosine) (PUNP1_1)
   Adenosine + Phosphate <-> Adenine + Alpha-D-Ribose 1-phosphate  (cytosol)
   Genes: k141_112_169

30. Purine-nucleoside phosphorylase (Deoxyadenosine) (PUNP2_1)
   Deoxyadenosine + Phosphate <-> 2-Deoxy-D-ribose 1-phosphate + Adenine  (cytosol)
   Genes: k141_112_169

31. Deoxyuridine phosphorylase (DURIPP_1)
   Deoxyuridine + Phosphate <-> 2-Deoxy-D-ribose 1-phosphate + Uracil  (cytosol)
   Genes: k141_112_169

32. Purine-nucleoside phosphorylase (Deoxyguanosine) (PUNP4_1)
   Deoxyguanosine + Phosphate <-> 2-Deoxy-D-ribose 1-phosphate + Guanine  (cytosol)
   Genes: k141_112_169

33. Purine-nucleoside phosphorylase (Deoxyinosine) (PUNP6_1)
   Deoxyinosine + Phosphate <-> 2-Deoxy-D-ribose 1-phosphate + Hypoxanthine  (cytosol)
   Genes: k141_112_169

34. Purine-nucleoside phosphorylase (Inosine) (PUNP5_1)
   Inosine + Phosphate <-> Hypoxanthine + Alpha-D-Ribose 1-phosphate  (cytosol)
   Genes: k141_112_169

35. Purine-nucleoside phosphorylase (Xanthosine) (PUNP7_1)
   Phosphate + Xanthosine <-> Alpha-D-Ribose 1-phosphate + Xanthine  (cytosol)
   Genes: k141_112_169

36. Pyrimidine-nucleoside phosphorylase (cytosine) (PYNP1_1)
   Cytidine + Phosphate <-> Cytosine + Alpha-D-Ribose 1-phosphate  (cytosol)

37. Purine-nucleoside phosphorylase (Guanosine) (PUNP3_1)
   Guanosine + Phosphate -> Guanine + Alpha-D-Ribose 1-phosphate  (cytosol)
   Genes: k141_112_169

38. Thymidine kinase (ATP:thymidine) (TMDK1_1)
   ATP + Thymidine -> ADP + DTMP + H+  (cytosol)
   Genes: k141_91_135

39. UTP cytidine 5'-phosphotransferase (UCPP)
   Cytidine + UTP -> CMP + UDP + H+  (cytosol)
   Genes: k141_79_80

40. DCTP uridine 5'-phosphotransferase (UDCTPP)
   DCTP + Uridine -> DCDP + UMP + H+  (cytosol)
   Genes: k141_79_80

41. UTP uridine 5'-phosphotransferase (UDUPP)
   Uridine + UTP -> UDP + UMP + H+  (cytosol)
   Genes: k141_79_80

42. Uridine kinase (ATP:Uridine) (URIK1_1)
   ATP + Uridine -> ADP + UMP + H+  (cytosol)
   Genes: k141_79_80

43. Uridine kinase (GTP:Uridine) (URIK2_1)
   GTP + Uridine -> GDP + UMP + H+  (cytosol)
   Genes: k141_79_80

44. Uridine kinase (ITP:Uridine) (URIK3_1)
   ITP + Uridine -> IDP + UMP + H+  (cytosol)
   Genes: k141_79_80

45. ITP cytidine 5'-phosphotransferase (UUPP)
   Cytidine + ITP -> CMP + IDP + H+  (cytosol)
   Genes: k141_60_74

46. Deoxyuridine kinase (ATP:Deoxyuridine) (DURIK1_1)
   ATP + Deoxyuridine -> ADP + DUMP + H+  (cytosol)
   Genes: k141_91_135

47. 5'-nucleotidase (dUMP) (NTD1_1)
   DUMP + H2O -> Deoxyuridine + Phosphate  (cytosol)
   Genes: k141_74_13 or k141_91_135

Genes: k141_50_73, k141_113_3, k141_107_66, k141_46_93, k141_79_80, k141_12_16, k141_14_38, k141_55_8, k141_41_177, k141_41_80, k141_41_81, k141_94_43, k141_91_135, k141_112_169, k141_48_15, k141_91_96, k141_74_13, k141_121_40, k141_60_74